Nucleotide Salvage Pathway in Rothia dentocariosa ATCC 17931
Subsystem of EMBL GEMs Rothia dentocariosa ATCC 17931, a genome-scale metabolic model of Rothia dentocariosa ATCC 17931. It holds 60 reactions and 31 genes.
The model file names no subsystems; reactions are grouped by the subsystem or pathway that their identifiers have in BiGG, VMH, KEGG or MetaCyc, so a group may be only a fragment of its pathway.

1. Adenylate kinase, EC 2.7.4.3
   AMP + ATP <-> 2 ADP  (cytosol)
   Genes: HMPREF0733_RS01325 [WP_013397607_1]

2. Adentylate kinase (GTP), EC 2.7.4.4
   AMP + GTP <-> ADP + GDP  (cytosol)
   Genes: HMPREF0733_RS01325 [WP_013397607_1]

3. Adenosine kinase, EC 2.7.1.74
   Adenosine + ATP -> ADP + AMP + H+  (cytosol)

4. Adenine phosphoribosyltransferase, EC 2.4.2.8
   Adenine + 5-Phospho-alpha-D-ribose 1-diphosphate -> AMP + Diphosphate  (cytosol)
   Genes: HMPREF0733_RS07655 [WP_013398791_1]

5. Ap4A synthetase, EC 2.7.7
   2 ATP + H+ -> P1,P4-Bis(5'-adenosyl) tetraphosphate + Diphosphate  (cytosol)
   Genes: WP_048778895.1

6. Ap4A hydrolase, EC 3.6.1.41
   P1,P4-Bis(5'-adenosyl) tetraphosphate + H2O -> 2 ADP + 2 H+  (cytosol)
   Genes: HMPREF0733_RS09705 [WP_013399145_1]

7. ATP amine hydrolysis (spontaneous), EC 3.5.4.18
   ATP + H+ + H2O -> ITP + Ammonium  (cytosol)
   Genes: none (spontaneous)

8. Adentylate kinase (ITP)
   AMP + ITP <-> ADP + IDP  (cytosol)
   Genes: HMPREF0733_RS01325 [WP_013397607_1]

9. Nucleoside-triphosphatase (ITP), EC 3.6.1.5
   H2O + ITP -> H+ + IDP + Phosphate  (cytosol)
   Genes: rsgA [WP_013397393_1]

10. Nucleoside triphosphate pyrophosphorylase (itp), EC 3.6.1.8
   H2O + ITP -> H+ + IMP + Diphosphate  (cytosol)
   Genes: HMPREF0733_RS08315 [WP_013398904_1]

11. Cytosine deaminase, EC 3.5.4.1
   Cytosine + H+ + H2O -> Ammonium + Uracil  (cytosol)
   Genes: tadA [WP_013397936_1]

12. Uracil phosphoribosyltransferase, EC 2.4.2.9
   5-Phospho-alpha-D-ribose 1-diphosphate + Uracil -> Diphosphate + UMP  (cytosol)
   Genes: pyrR [WP_004004726_1] or upp [WP_013397921_1]

13. UMP kinase, EC 2.7.4.4
   ATP + UMP <-> ADP + UDP  (cytosol)
   Genes: pyrH [WP_004006227_1] or panC [WP_013397973_1] or cmk [WP_013398807_1]

14. Cytidylate kinase (CMP), EC 2.7.4.25
   ATP + CMP <-> ADP + CDP  (cytosol)
   Genes: panC [WP_013397973_1] or cmk [WP_013398807_1]

15. Nucleoside-diphosphate kinase (ATP:CDP), EC 2.7.4.6
   ATP + CDP <-> ADP + CTP  (cytosol)
   Genes: ndk [WP_013399187_1]

16. Nucleoside-triphosphatase (CTP), EC 3.6.1.5
   CTP + H2O -> CDP + H+ + Phosphate  (cytosol)
   Genes: rsgA [WP_013397393_1]

17. Ribonucleoside-diphosphate reductase (CDP), EC 1.17.4.1
   CDP + Reduced thioredoxin -> DCDP + H2O + Oxidized thioredoxin  (cytosol)
   Genes: HMPREF0733_RS01865 [WP_004005389_1] or (nrdF [WP_013399168_1] and nrdE [WP_013399169_1])

18. Cytidylate kinase (dCMP), EC 2.7.4.25
   ATP + DCMP <-> ADP + DCDP  (cytosol)
   Genes: cmk [WP_013398807_1]

19. Nucleoside-diphosphate kinase (ATP:dCDP), EC 2.7.4.6
   ATP + DCDP <-> ADP + DCTP  (cytosol)
   Genes: ndk [WP_013399187_1]

20. DCTP deaminase, EC 3.5.4.13
   DCTP + H+ + H2O -> DUTP + Ammonium  (cytosol)
   Genes: dcd [WP_004005998_1]

21. DUTP diphosphatase, EC 3.6.1.23
   DUTP + H2O -> DUMP + H+ + Diphosphate  (cytosol)
   Genes: WP_004004487.1 or HMPREF0733_RS06475 [WP_013398568_1]

22. Thymidylate synthase, EC 2.1.1.45
   DUMP + 5,10-Methylenetetrahydrofolate -> 7,8-Dihydrofolate + DTMP  (cytosol)
   Genes: HMPREF0733_RS01760 [WP_013397674_1]

23. DTMP kinase, EC 2.7.4.9
   ATP + DTMP <-> ADP + DTDP  (cytosol)
   Genes: WP_013398476.1

24. Nucleoside-diphosphate kinase (ATP:dTDP), EC 2.7.4.6
   ATP + DTDP <-> ADP + DTTP  (cytosol)
   Genes: ndk [WP_013399187_1]

25. Nucleoside triphosphate pyrophosphorylase (dttp), EC 3.6.1.19
   DTTP + H2O -> DTMP + H+ + Diphosphate  (cytosol)
   Genes: HMPREF0733_RS06475 [WP_013398568_1]

26. Uridylate kinase (dUMP), EC 2.7.4.9
   ATP + DUMP <-> ADP + DUDP  (cytosol)
   Genes: WP_013398476.1 or cmk [WP_013398807_1]

27. Nucleoside-diphosphate kinase (ATP:dUDP), EC 2.7.4.6
   ATP + DUDP <-> ADP + DUTP  (cytosol)
   Genes: ndk [WP_013399187_1]

28. Nucleoside triphosphate pyrophosphorylase (dctp), EC 3.6.1.65
   DCTP + H2O -> DCMP + H+ + Diphosphate  (cytosol)
   Genes: HMPREF0733_RS01690 [WP_013397659_1] or HMPREF0733_RS06475 [WP_013398568_1] or HMPREF0733_RS07600 [WP_013398780_1]

29. Nucleoside triphosphate pyrophosphorylase (ctp), EC 3.6.1.8
   CTP + H2O -> CMP + H+ + Diphosphate  (cytosol)
   Genes: HMPREF0733_RS01690 [WP_013397659_1] or HMPREF0733_RS06475 [WP_013398568_1] or HMPREF0733_RS07600 [WP_013398780_1]

30. Ribonucleoside triphosphate reductase  CTP, EC 1.17.4.2
   CTP + Reduced thioredoxin -> DCTP + H2O + Oxidized thioredoxin  (cytosol)
   Genes: HMPREF0733_RS01865 [WP_004005389_1]

31. GTP diphosphohydrolase, EC 3.6.1.5
   GTP + 2 H2O -> GMP + 2 H+ + 2 Phosphate  (cytosol)
   Genes: HMPREF0733_RS09645 [WP_013399135_1]

32. Guanylate kinase (GMP:ATP), EC 2.7.4.8
   ATP + GMP <-> ADP + GDP  (cytosol)
   Genes: gmk [WP_013399112_1] or HMPREF0733_RS10000 [WP_041322129_1]

33. GTP amine hydrolysis (spontaneous)
   GTP + H+ + H2O -> Ammonium + XTP  (cytosol)
   Genes: none (spontaneous)

34. Nucleoside triphosphate pyrophosphorylase (xtp), EC 3.6.1.66
   H2O + XTP -> H+ + Diphosphate + Xanthosine 5'-phosphate  (cytosol)
   Genes: HMPREF0733_RS08315 [WP_013398904_1]

35. Hypoxanthine phosphoribosyltransferase (Hypoxanthine), EC 2.4.2.8
   Hypoxanthine + 5-Phospho-alpha-D-ribose 1-diphosphate -> IMP + Diphosphate  (cytosol)
   Genes: hpt [WP_004005768_1]

36. Nucleoside-diphosphate kinase (ATP:GDP), EC 2.7.4.6
   ATP + GDP <-> ADP + GTP  (cytosol)
   Genes: ndk [WP_013399187_1]

37. Nucleoside-diphosphate kinase (ATP:UDP), EC 2.7.4.6
   ATP + UDP <-> ADP + UTP  (cytosol)
   Genes: ndk [WP_013399187_1]

38. Nucleoside triphosphate pyrophosphorylase (utp), EC 3.6.1.8
   H2O + UTP -> H+ + Diphosphate + UMP  (cytosol)
   Genes: HMPREF0733_RS06475 [WP_013398568_1]

39. Ribonucleoside triphosphate reductase  UTP, EC 1.17.4.2
   Reduced thioredoxin + UTP -> DUTP + H2O + Oxidized thioredoxin  (cytosol)
   Genes: HMPREF0733_RS01865 [WP_004005389_1]

40. Nicotinate-nucleotide adenylyltransferase, EC 2.7.7.18
   ATP + H+ + Nicotinate D-ribonucleotide <-> Deamino-NAD+ + Diphosphate  (cytosol)
   Genes: nadD [WP_013399181_1]

41. Nucleoside-triphosphatase (GTP), EC 3.6.5.6
   GTP + H2O -> GDP + H+ + Phosphate  (cytosol)
   Genes: rsgA [WP_013397393_1]

42. Nucleoside triphosphate pyrophosphorylase (gtp), EC 3.6.1.8
   GTP + H2O -> GMP + H+ + Diphosphate  (cytosol)
   Genes: HMPREF0733_RS06475 [WP_013398568_1] or HMPREF0733_RS10155 [WP_013399231_1]

43. Nucleoside triphosphate pyrophosphorylase (atp), EC 3.6.1.8
   ATP + H2O -> AMP + H+ + Diphosphate  (cytosol)
   Genes: HMPREF0733_RS06475 [WP_013398568_1]

44. Nucleoside triphosphate tripolyhydrolase
   GTP + H2O -> Guanosine + Inorganic triphosphate  (cytosol)
   Genes: HMPREF0733_RS07220 [WP_013398715_1]

45. Guanosine kinase, EC 2.7.1.73
   ATP + Guanosine -> ADP + GMP + H+  (cytosol)

46. Ribonucleoside-diphosphate reductase (ADP), EC 1.17.4.1
   ADP + Reduced thioredoxin -> DADP + H2O + Oxidized thioredoxin  (cytosol)
   Genes: HMPREF0733_RS01865 [WP_004005389_1]

47. Deoxyadenylate kinase, EC 2.7.4.3
   ATP + DAMP <-> ADP + DADP  (cytosol)
   Genes: HMPREF0733_RS01325 [WP_013397607_1] or HMPREF0733_RS04360 [WP_013398163_1]

48. Nucleoside-diphosphate kinase (ATP:dADP), EC 2.7.4.6
   ATP + DADP <-> ADP + DATP  (cytosol)
   Genes: ndk [WP_013399187_1]

49. Nucleoside triphosphate pyrophosphorylase (datp), EC 3.6.1.19
   DATP + H2O -> DAMP + H+ + Diphosphate  (cytosol)
   Genes: HMPREF0733_RS06475 [WP_013398568_1]

50. Ribonucleoside-diphosphate reductase (GDP), EC 1.17.4.1
   GDP + Reduced thioredoxin -> DGDP + H2O + Oxidized thioredoxin  (cytosol)
   Genes: HMPREF0733_RS01865 [WP_004005389_1] or (nrdF [WP_013399168_1] and nrdE [WP_013399169_1])

51. Deoxyguanylate kinase (dGMP:ATP), EC 2.7.4.8
   ATP + DGMP <-> ADP + DGDP  (cytosol)
   Genes: gmk [WP_013399112_1] or HMPREF0733_RS10000 [WP_041322129_1]

52. Nucleoside-diphosphate kinase (ATP:dGDP), EC 2.7.4.6
   ATP + DGDP <-> ADP + DGTP  (cytosol)
   Genes: ndk [WP_013399187_1]

53. Nucleoside triphosphate pyrophosphorylase (dgtp), EC 3.6.1.19
   DGTP + H2O -> DGMP + H+ + Diphosphate  (cytosol)
   Genes: HMPREF0733_RS06475 [WP_013398568_1] or HMPREF0733_RS10155 [WP_013399231_1]

54. Nucleoside triphosphate tripolyhydrolase, EC 3.1.5.1
   DGTP + H2O -> Deoxyguanosine + Inorganic triphosphate  (cytosol)
   Genes: HMPREF0733_RS07220 [WP_013398715_1]

55. Purine-nucleoside phosphorylase (Deoxyguanosine), EC 2.4.2.4
   Deoxyguanosine + Phosphate <-> 2-Deoxy-D-ribose 1-phosphate + Guanine  (cytosol)

56. Thymidine phosphorylase, EC 2.4.2.4
   Phosphate + Thymidine <-> 2-Deoxy-D-ribose 1-phosphate + Thymine  (cytosol)

57. Guanine phosphoribosyltransferase, EC 2.4.2.8
   Guanine + 5-Phospho-alpha-D-ribose 1-diphosphate -> GMP + Diphosphate  (cytosol)
   Genes: hpt [WP_004005768_1] or HMPREF0733_RS07655 [WP_013398791_1]

58. Ribonucleoside-diphosphate reductase (UDP), EC 1.17.4.1
   Reduced thioredoxin + UDP -> DUDP + H2O + Oxidized thioredoxin  (cytosol)
   Genes: HMPREF0733_RS01865 [WP_004005389_1]

59. Ribonucleoside triphosphate reductase  ATP, EC 1.17.4.2
   ATP + Reduced thioredoxin -> DATP + H2O + Oxidized thioredoxin  (cytosol)
   Genes: HMPREF0733_RS01865 [WP_004005389_1]

60. Ribonucleoside triphosphate reductase  GTP, EC 1.17.4.2
   GTP + Reduced thioredoxin -> DGTP + H2O + Oxidized thioredoxin  (cytosol)
   Genes: HMPREF0733_RS01865 [WP_004005389_1]

Genes: HMPREF0733_RS01325, HMPREF0733_RS07655, HMPREF0733_RS09705, WP_048778895.1, tadA, panC, cmk, HMPREF0733_RS04360, dcd, gmk, HMPREF0733_RS10000, WP_013398476.1, WP_004004487.1, HMPREF0733_RS06475, HMPREF0733_RS09645, hpt, ndk, nadD, rsgA, HMPREF0733_RS10155, HMPREF0733_RS08315, HMPREF0733_RS01690, HMPREF0733_RS07600, HMPREF0733_RS07220, HMPREF0733_RS01865, nrdF, nrdE, HMPREF0733_RS01760, pyrH, pyrR, upp